filtered-Reactions.tbl (DriesClose/Validation-PaRMMoSaHN): Salmonella enterica serotype O:54 O antigen biosynthesis
Organism: an organism or community that the file does not name
4 reactions and 2 genes.

- H2O + UDP-N-acetylglucosamine → UDP + N-Acetyl-D-mannosamine in the cytosol. UDP-N-acetyl-D-glucosamine 2-epimerase (EC 5.1.3.14), encoded by MAHDIM_07225.
- UDP-N-acetylglucosamine ⇌ UDP-N-acetyl-D-mannosamine in the cytosol. UDP-N-acetyl-D-glucosamine 2-epimerase (EC 5.1.3.14), encoded by MAHDIM_07225.
- H2O + UDP-N-acetyl-D-mannosamine → UDP + N-Acetyl-D-mannosamine in the cytosol. N-acetyl-D-mannosamine N-acetylmannosaminohydrolase (EC 5.1.3.14), encoded by MAHDIM_07225.
- UDP-N-acetylglucosamine + Undecaprenylphosphate ⇌ UMP + Undecaprenyl diphospho N-acetyl-glucosamine in the cytosol. UDP-N-acetyl-D-glucosamine:undecaprenyl-phosphate N-acetyl-D-glucosamine phosphotransferase (EC 2.7.8.33), encoded by MAHDIM_10180.

Genes: MAHDIM_07225, MAHDIM_10180